One subsystem of MEint283_SEED_model (joshamilton/Hamilton_acI_2017), a genome-scale metabolic model of an organism or community that the file does not name: 7 reactions and 6 genes.
The model file names no subsystems; reactions are grouped by the subsystem or pathway that their identifiers have in BiGG, VMH, KEGG or MetaCyc, so a group may be only a fragment of its pathway.

reaction | equation | compartment | EC | gene rule | PMID
2,3-Dihydroxy-3-methylbutanoate hydro-lyase | 2,3-Dihydroxy-isovalerate -> 3-Methyl-2-oxobutanoate + H2O | cytosol_0 | 4.2.1.9 | MEint283_CDS_1282 | -
ATP:pantothenate 4'-phosphotransferase | ATP + PAN <-> 4-phosphopantothenate + ADP | cytosol_0 | 2.7.1.33 | MEint283_CDS_790 or MEint283_CDS_1363 | -
phosphopantothenate-cysteine ligase | L-Cysteine + 4-phosphopantothenate + CTP -> PPi + (R)-4'-Phosphopantothenoyl-L-cysteine + CMP | cytosol_0 | 6.3.2.5 | MEint283_CDS_917 | -
N-[(R)-4'-Phosphopantothenoyl]-L-cysteine carboxy-lyase | H+ + (R)-4'-Phosphopantothenoyl-L-cysteine -> CO2 + Phosphopantetheine | cytosol_0 | 4.1.1.36 | MEint283_CDS_917 and MEint283_CDS_917 | -
ATP:pantetheine-4'-phosphate adenylyltransferase | ATP + Phosphopantetheine <-> Dephospho-CoA + PPi | cytosol_0 | 2.7.7.3 | MEint283_CDS_857 | -
ATP:dephospho-CoA 3'-phosphotransferase | Dephospho-CoA + ATP -> CoA + ADP | cytosol_0 | 2.7.1.24 | MEint283_CDS_1399 | -
4 Phosphopantothenate L cysteine ligase | ATP + L-Cysteine + 4-phosphopantothenate -> AMP + PPi + (R)-4'-Phosphopantothenoyl-L-cysteine | cytosol_0 | 6.3.2.5 | MEint283_CDS_917 | -

Subsystem: Pantothenate and CoA biosynthesis